Shewanella_baltica_S30_bc25__testmultiplegenomes_RAST_fbamodel_SEED_model (TheMEMOLab/SalmonMicrobialGenomeAtlas_SMGA): genome-scale metabolic model of Shewanella baltica
File Shewanella_baltica_S30_bc25__testmultiplegenomes.RAST.fbamodel.sbml in the GitHub repository TheMEMOLab/SalmonMicrobialGenomeAtlas_SMGA.

The model has 1305 reactions, 1267 metabolites and 922 genes. Metabolites by compartment: cytosol_0 1065, extracellular_0 202.
The model file names no subsystems; reactions are grouped by the subsystem or pathway that their identifiers have in BiGG, VMH, KEGG or MetaCyc, so a group may be only a fragment of its pathway.

Subsystems (reactions, genes):
- Reactions with no subsystem: 301, 247
- Transport: 118, 123
- Exchange and demand reactions: 104, 0
- Purine metabolism: 73, 57
- Pyrimidine metabolism: 69, 36
- Fatty acid biosynthesis: 34, 23
- Arginine and proline metabolism: 27, 43
- Glycine, serine and threonine metabolism: 26, 34
- Porphyrin and chlorophyll metabolism: 25, 22
- Cysteine and methionine metabolism: 21, 25
- Alanine, aspartate and glutamate metabolism: 21, 39
- Phenylalanine, tyrosine and tryptophan biosynthesis: 20, 19
- Valine, leucine and isoleucine degradation: 19, 17
- Pentose phosphate pathway: 18, 16
- Ubiquinone and other terpenoid-quinone biosynthesis: 18, 21
- Glycolysis / Gluconeogenesis: 17, 27
- Lipopolysaccharide biosynthesis: 17, 18
- Histidine metabolism: 15, 16
- Fatty acid elongation: 14, 9
- Folate biosynthesis: 14, 18
- Nicotinate and nicotinamide metabolism: 13, 14
- Pantothenate and CoA biosynthesis: 13, 11
- Fatty Acid Degradation: 12, 11
- Citrate cycle (TCA cycle): 11, 11
- Glyoxylate and dicarboxylate metabolism: 11, 19
- Starch and sucrose metabolism: 11, 9
- Valine, leucine and isoleucine biosynthesis: 11, 11
- Lysine biosynthesis: 11, 8
- Pyruvate metabolism: 10, 11
- Amino sugar and nucleotide sugar metabolism: 10, 12
- Riboflavin metabolism: 9, 8
- Propanoate metabolism: 9, 13
- Vitamin B6 metabolism: 9, 8
- One carbon pool by folate: 9, 8
- Terpenoid backbone biosynthesis: 8, 7
- biotin biosynthesis I: 8, 12
- Peptidoglycan biosynthesis: 7, 6
- Thiamine metabolism: 7, 4
- Phenylalanine metabolism: 6, 16
- Glutathione metabolism: 6, 15
- Biotin metabolism: 6, 5
- Galactose metabolism: 6, 7
- molybdenum cofactor biosynthesis: 6, 8
- Methane metabolism: 5, 4
- Glycerophospholipid metabolism: 5, 5
- Nitrogen metabolism: 5, 5
- Streptomycin biosynthesis: 5, 8
- superpathway of chorismate metabolism: 5, 4
- Glycerolipid metabolism: 4, 8
- Carbon fixation in photosynthetic organisms: 4, 4
- Lysine degradation: 4, 3
- beta-Alanine metabolism: 4, 5
- Sulfur metabolism: 3, 6
- Inositol phosphate metabolism: 3, 2
- Benzoate degradation: 3, 5
- D-Glutamine and D-glutamate metabolism: 3, 4
- glycerol-3-phosphate to cytochrome bo oxidase electron transfer: 2, 1
- Taurine and hypotaurine metabolism: 2, 3
- Carbon fixation pathways in prokaryotes: 2, 3
- Butanoate metabolism: 2, 7
- Fructose and mannose metabolism: 2, 2
- aerobic respiration I (cytochrome c): 2, 11
- Pentose and glucuronate interconversions: 2, 2
- Tyrosine metabolism: 2, 2
- adenosylcobalamin biosynthesis II (aerobic): 2, 1
- D-Alanine metabolism: 2, 2
- Synthesis and degradation of ketone bodies: 2, 3
- long-chain fatty acid activation: 2, 5
- thiazole biosynthesis II (aerobic bacteria): 2, 2
- bis(guanylyl molybdenum cofactor) biosynthesis: 2, 1
- (aminomethyl)phosphonate degradation: 1, 1
- superoxide radicals degradation: 1, 1
- ATP biosynthesis: 1, 9
- superpathway of methylglyoxal degradation: 1, 1
- pentose phosphate pathway (oxidative branch) I: 1, 1
- methanogenesis from H2 and CO2: 1, 1
- Biosynthesis of siderophore group nonribosomal peptides: 1, 2
- S-adenosyl-L-methionine cycle I: 1, 1
- superpathway of (Kdo)2-lipid A biosynthesis: 1, 1
- sporopollenin precursors biosynthesis: 1, 1
- Cyanoamino acid metabolism: 1, 2
- L-lysine biosynthesis I: 1, 1
- superpathway of phospholipid biosynthesis I (bacteria): 1, 1
- 2-deoxy-D-glucose 6-phosphate degradation: 1, 1
- rubber biosynthesis: 1, 1
- Lipid A-core biosynthesis (E. coli K-12): 1, 1
- glycerol degradation V: 1, 1
- formaldehyde oxidation II (glutathione-dependent): 1, 1
- heterolactic fermentation: 1, 1
- Geraniol degradation: 1, 1
- Biosynthesis of unsaturated fatty acids: 1, 1
- Tryptophan metabolism: 1, 0
- ophiobolin F biosynthesis: 1, 1
- Selenocompound metabolism: 1, 1
- L-valine degradation I: 1, 1
- Caprolactam degradation: 1, 1
- Aminobenzoate degradation: 1, 5
- superpathway of histidine, purine, and pyrimidine biosynthesis: 1, 1
- 9-decynoate biosynthesis: 1, 4
- superpathway of purine nucleotides de novo biosynthesis II: 1, 1
- thiamine diphosphate biosynthesis I (E. coli): 1, 1
- L-lysine degradation VII: 1, 0
- cytidylyl molybdenum cofactor biosynthesis: 1, 1
- prenylated FMNH2 biosynthesis: 1, 1
- biotin biosynthesis II: 1, 1
- thiazole biosynthesis I (facultative anaerobic bacteria): 1, 1
- guanylyl molybdenum cofactor biosynthesis: 1, 1
- pyruvate fermentation to acetate and lactate I: 1, 4
- bis(tungstenpterin) cofactor biosynthesis: 1, 3
- methylerythritol phosphate pathway I: 1, 1
- lipoate biosynthesis and incorporation III (Bacillus): 1, 1
- pyoverdine I biosynthesis: 1, 1
- glycogen degradation I: 1, 1
- iron reduction and absorption: 1, 0

Biomass reaction GramNegativeBiomass auto biomass: 35.5403 H2O + Protein biosynthesis + 0.00280616 ACP + 0.0148677 dCTP + 0.00280616 Ubiquinone-8 + 0.00280616 Tetrahydrofolate + 0.285438 L-Lysine + 0.00280616 Mg + 0.00280616 Sulfate + 0.00280616 Calomide + 0.0148677 dGTP + 0.00280616 Putrescine + 0.0171748 TTP + 0.50987 Glycine + 0.00280616 Riboflavin + 0.00280616 NAD + DNA replication + 0.120677 L-Tyrosine + 0.219088 L-Glutamate + 0.00280616 Fe2+ + 0.00280616 Siroheme + 0.241799 L-Isoleucine + 0.375389 L-Leucine + 0.00280616 FAD + 0.00280616 GSH + 0.00280616 Cu2+ + 0.00280616 BIOT + 0.00280616 5-Methyltetrahydrofolate + RNA transcription + 0.00280616 Co2+ + 0.427934 L-Alanine + 0.00280616 10-Formyltetrahydrofolate + 0.0311453 Phosphatidylglycerol dioctadecanoyl + 0.00280616 UDP-N-acetylglucosamine + 0.135407 GTP + 0.00280616 FMN + 0.184355 L-Proline + 0.00280616 Ca2+ + 0.352233 L-Valine + 0.179456 L-Serine + 0.00280616 CoA + 0.0250106 core oligosaccharide lipid A + 0.0472019 L-Tryptophan + 0.00280616 TPP + 0.154519 L-Phenylalanine + 0.00280616 NADP + 0.00280616 fe3 + 0.00280616 Menaquinone 8 + 0.0311453 Stearoylcardiolipin (B. subtilis) + 0.219088 L-Glutamine + 0.127801 L-Methionine + 0.0792636 L-Histidine + 0.00280616 2-Demethylmenaquinone 8 + 0.00280616 Zn2+ + 40.1102 ATP + 0.0250106 Peptidoglycan polymer (n subunits) + 0.200831 L-Asparagine + 0.00280616 Mn2+ + 0.246697 L-Arginine + 0.211073 L-Threonine + 0.0841036 CTP + 0.00280616 Pyridoxal phosphate + 0.0311453 phosphatidylethanolamine dioctadecanoyl + 0.0171748 dATP + 0.00280616 Cl- + 0.0908319 UTP + 0.200831 L-Aspartate + 0.0761465 L-Cysteine + 0.00280616 Spermidine + 0.00280616 Heme + 0.0250106 Bactoprenyl diphosphate + 0.00280616 S-Adenosyl-L-methionine + 0.00280616 K+ => Biomass + 40 ADP + 39.9972 Phosphate + 0.0250106 Peptidoglycan polymer (n-1 subunits) + 0.00280616 apo-ACP + 0.484603 PPi + 0.00280616 Cobinamide + 40 H+ + 0.00280616 Dimethylbenzimidazole